One subsystem of AGORA2 Bacteroides vulgatus dnLKV7, a genome-scale metabolic model of Bacteroides vulgatus dnLKV7, version 2.01: 10 reactions and 10 genes.

reaction | equation | compartment | EC | gene rule | PMID
D-2,3-Dikety 4-deoxy-epi-inisitol dehydratase | D-2,3-Diketo 4-deoxy-epi-inositol + H2O -> 5-Deoxy glucuronic acid + H+ | cytosol | 3.7.1.22 | C800_RS15220 | -
1-Phosphatidyl-1D-Myo-Inositol-3, 4-Bisphosphate 4-Phosphohydrolase | H2O + 1-phosphatidyl-1D-myo-inositol 3,4-bisphosphate(5-) -> 1-phosphatidyl-1D-myo-inositol 3-phosphate(3-) + phosphate | cytosol | 3.1.3.66 | C800_RS03405 | -
Inositol-1, 4, 5-Trisphosphate 3-Kinase | ATP + 1D-myo-inositol 1,4,5-trisphosphate(6-) -> ADP + H+ + 1D-myo-inositol 1,3,4,5-tetrakisphosphate(8-) | cytosol | - | WP_016271637.1 or C800_RS01890 | -
Myo-inositol-1-phosphate isomerase | 1D-myo-inositol 1-phosphate(2-) <-> D-Glucose 6-phosphate | cytosol | 5.5.1.4 | C800_RS17570 | -
Myo-Inositol 1-Phosphatase | H2O + 1D-myo-inositol 1-phosphate(2-) -> myo-inositol + phosphate | cytosol | 3.1.3.25 | C800_RS05360 or C800_RS08345 | -
Inositol-3, 4-Bisphosphate 4-Phosphatase | H2O + 1D-myo-Inositol 3,4-bisphosphate -> 1D-myo-inositol 3-phosphate(2-) + phosphate | cytosol | 3.1.3.66 | C800_RS03405 | -
Myo-Inositol 3-Phosphatase | H2O + 1D-myo-inositol 3-phosphate(2-) -> myo-inositol + phosphate | cytosol | 3.1.3.25 | C800_RS08345 or C800_RS05360 | -
Myo-Inositol 4-Phosphatase | H2O + 1D-myo-inositol 4-phosphate(2-) -> myo-inositol + phosphate | cytosol | 3.1.3.25 | C800_RS08345 or C800_RS05360 | -
myo-Inositol-hexakisphosphate 6-phosphohydrolase | H2O + myo-inositol hexakisphosphate(12-) <-> myo-inositol 1,3,4,5,6-pentakisphosphate(10-) + phosphate | cytosol | - | C800_RS04600 or WP_005842290.1 | -
ATP:1-phosphatidyl-1D-myo-inositol-4-phosphate 5-phosphotransferase | ATP + 1-phosphatidyl-1D-myo-inositol 4-phosphate(3-) <-> ADP + H+ + phosphatidylinositol 4,5-bisphosphate | cytosol | - | WP_005838813.1 | -

Subsystem: Inositol phosphate metabolism